Phenylalanine, tyrosine and tryptophan biosynthesis in Lactiplantibacillus plantarum
Subsystem of Lactobacillus plantarum strain dm (Tjmoutinho/Lactobacillus), a genome-scale metabolic model of Lactiplantibacillus plantarum. It holds 16 reactions and 15 genes.
The model file names no subsystems; reactions are grouped by the subsystem or pathway that their identifiers have in BiGG, VMH, KEGG or MetaCyc, so a group may be only a fragment of its pathway.

1. ATP:shikimate 3-phosphotransferase, EC 2.7.1.71
   ATP + Shikimate <-> ADP + H+ + 3-phosphoshikimate  (cytosol)
   Genes: 1590_._552_._peg_._807

2. Phosphoenolpyruvate:3-phosphoshikimate 5-O-(1-carboxyvinyl)-transferase, EC 2.5.1.19
   Phosphoenolpyruvate + 3-phosphoshikimate -> Phosphate + 5-O--1-Carboxyvinyl-3-phosphoshikimate  (cytosol)

3. 5-O-(1-Carboxyvinyl)-3-phosphoshikimate phosphate-lyase (chorismate-forming), EC 4.2.3.5
   5-O--1-Carboxyvinyl-3-phosphoshikimate -> Phosphate + Chorismate  (cytosol)
   Genes: 1590_._552_._peg_._811

4. Chorismate pyruvate-lyase (amino-accepting), EC 4.1.3.27
   L-Glutamine + Chorismate -> Pyruvate + L-Glutamate + H+ + Anthranilate  (cytosol)
   Genes: 1590_._552_._peg_._487

5. N-(5-Phospho-D-ribosyl)anthranilate:pyrophosphate phosphoribosyl-transferase, EC 2.4.2.18
   Anthranilate + PRPP -> PPi + H+ + N-5-phosphoribosyl-anthranilate  (cytosol)
   Genes: 1590_._552_._peg_._489

6. N-(5-Phospho-beta-D-ribosyl)anthranilate ketol-isomerase, EC 5.3.1.24
   N-5-phosphoribosyl-anthranilate <-> 1-(2-carboxyphenylamino)-1-deoxyribulose 5-phosphate  (cytosol)
   Genes: 1590_._552_._peg_._491

7. 1-(2-Carboxyphenylamino)-1-deoxy-D-ribulose-5-phosphate carboxy-lyase(cyclizing), EC 4.1.1.48
   H+ + 1-(2-carboxyphenylamino)-1-deoxyribulose 5-phosphate -> H2O + CO2 + Indoleglycerol phosphate  (cytosol)
   Genes: 1590_._552_._peg_._490

8. (1S,2R)-1-C-(indol-3-yl)glycerol 3-phosphate D-glyceraldehyde-3-phosphate-lyase, EC 4.1.2.8, 4.2.1.20
   Indoleglycerol phosphate <-> Glyceraldehyde3-phosphate + indol  (cytosol)
   Genes: 1590_._552_._peg_._492 and 1590_._552_._peg_._493

9. L-serine hydro-lyase (adding indole; L-tryptophan-forming), EC 4.2.1.122, 4.2.1.20
   L-Serine + indol -> H2O + L-Tryptophan  (cytosol)
   Genes: 1590_._552_._peg_._492 and 1590_._552_._peg_._493

10. chorismate pyruvate-lyase (amino-accepting; anthranilate-forming), EC 4.1.3.27
   NH3 + Chorismate -> H2O + Pyruvate + H+ + Anthranilate  (cytosol)
   Genes: 1590_._552_._peg_._487

11. Prephenate:NAD+ oxidoreductase(decarboxylating), EC 1.3.1.12
   NAD + Prephenate -> NADH + CO2 + p-hydroxyphenylpyruvate  (cytosol)
   Genes: 1590_._552_._peg_._808

12. Prephenate:NADP+ oxidoreductase(decarboxylating), EC 1.3.1.13
   NADP + Prephenate -> NADPH + CO2 + p-hydroxyphenylpyruvate  (cytosol)
   Genes: 1590_._552_._peg_._808

13. Shikimate:NADP+ 3-oxidoreductase, EC 1.1.1.25, 1.1.1.282
   NADP + Shikimate <-> NADPH + H+ + 3-Dehydroshikimate  (cytosol)
   Genes: 1590_._552_._peg_._2428 or 1590_._552_._peg_._2429 or 1590_._552_._peg_._2432

14. Phosphoenolpyruvate:D-erythrose-4-phosphate C-(1-carboxyvinyl)transferase (phosphate hydrolysing, 2-carboxy-2-oxoethyl-forming), EC 2.5.1.54, 4.1.2.15
   H2O + Phosphoenolpyruvate + D-Erythrose4-phosphate -> Phosphate + DAHP  (cytosol)
   Genes: 1590_._552_._peg_._1263

15. 2-Dehydro-3-deoxy-D-arabino-heptonate 7-phosphate phosphate-lyase (cyclyzing), EC 4.2.3.4
   DAHP -> Phosphate + 5-Dehydroquinate  (cytosol)
   Genes: 1590_._552_._peg_._1262

16. 3-Dehydroquinate hydro-lyase, EC 4.2.1.10
   5-Dehydroquinate -> H2O + 3-Dehydroshikimate  (cytosol)
   Genes: 1590_._552_._peg_._2433

Genes: 1590_._552_._peg_._492, 1590_._552_._peg_._493, 1590_._552_._peg_._807, 1590_._552_._peg_._808, 1590_._552_._peg_._1262, 1590_._552_._peg_._487, 1590_._552_._peg_._2428, 1590_._552_._peg_._2429, 1590_._552_._peg_._2432, 1590_._552_._peg_._811, 1590_._552_._peg_._491, 1590_._552_._peg_._489, 1590_._552_._peg_._2433, 1590_._552_._peg_._1263, 1590_._552_._peg_._490